Biosynthesis of cofactors - Candidatus Nitricoxidivorans perseverans (part 1 of 2)
KEGG pathway npv01240
Organism: Candidatus Nitricoxidivorans perseverans (Prokaryotes > Bacteria > Betaproteobacteria > Nitricoxidivorans)
Projected from a reference pathway through KEGG orthologs, so not all of it need apply to this organism.
Class: Pathway map

Heme biosynthesis, plants and bacteria, glutamate => heme (module M00121, complete in this genome)
Step 1: L-Glutamate => L-Glutamyl-tRNA(Glu). tRNA(Glu) + L-Glutamate + ATP <=> L-Glutamyl-tRNA(Glu) + Diphosphate + AMP (R05578, EC 6.1.1.17). Catalysed by glutamyl-tRNA synthetase: gltX (OHM77_04675).
Step 2: L-Glutamyl-tRNA(Glu) => (S)-4-Amino-5-oxopentanoate. L-Glutamyl-tRNA(Glu) + NADPH + H+ <=> (S)-4-Amino-5-oxopentanoate + tRNA(Glu) + NADP+ (R04109, EC 1.2.1.70). Catalysed by glutamyl-tRNA reductase: hemA (OHM77_06305).
Step 3: (S)-4-Amino-5-oxopentanoate => 5-Aminolevulinate. 5-Aminolevulinate <=> (S)-4-Amino-5-oxopentanoate (R02272, EC 5.4.3.8). Catalysed by glutamate-1-semialdehyde 2,1-aminomutase: hemL (OHM77_07885).
Step 4: 5-Aminolevulinate => Porphobilinogen. 2 5-Aminolevulinate <=> Porphobilinogen + 2 H2O (R00036, EC 4.2.1.24). Catalysed by porphobilinogen synthase: hemB (OHM77_11005).
Step 5: Porphobilinogen => Hydroxymethylbilane. 4 Porphobilinogen + H2O <=> Hydroxymethylbilane + 4 Ammonia (R00084, EC 2.5.1.61). Catalysed by hydroxymethylbilane synthase: hemC (OHM77_06360).
Step 6: Hydroxymethylbilane => Uroporphyrinogen III. Hydroxymethylbilane <=> Uroporphyrinogen III + H2O (R03165, EC 4.2.1.75). Catalysed by uroporphyrinogen-III synthase: OHM77_06365.
Step 7: Uroporphyrinogen III => Coproporphyrinogen III. Uroporphyrinogen III <=> Coproporphyrinogen III + 4 CO2 (R03197, EC 4.1.1.37). Catalysed by uroporphyrinogen decarboxylase: OHM77_05305, hemE (OHM77_08400).
Step 8: Coproporphyrinogen III => Protoporphyrinogen IX. Coproporphyrinogen III + 2 S-Adenosyl-L-methionine <=> Protoporphyrinogen IX + 2 CO2 + 2 L-Methionine + 2 5'-Deoxyadenosine (R06895, EC 1.3.98.3). Catalysed by oxygen-independent coproporphyrinogen III oxidase: hemN (OHM77_13160).
Step 9: Protoporphyrinogen IX => Protoporphyrin. Protoporphyrinogen IX + 3 Acceptor <=> Protoporphyrin + 3 Reduced acceptor (R12605, EC 1.3.99.-). Catalysed by protoporphyrinogen IX oxidase: OHM77_08025.
Step 10: Protoporphyrin => Heme. Protoporphyrin + Fe2+ <=> Heme + 2 H+ (R00310, EC 4.98.1.1). Catalysed by protoporphyrin/coproporphyrin ferrochelatase: hemH (OHM77_13205).

Cobalamin biosynthesis, cobyrinate a,c-diamide => cobalamin (module M00122, complete in this genome)
Step 1: Cob(II)yrinate a,c diamide => Adenosyl cobyrinate a,c diamide. 2 ATP + 2 Cob(II)yrinate a,c diamide + [Reduced NADPH---hemoprotein reductase] <=> 2 Triphosphate + 2 Adenosyl cobyrinate a,c diamide + [Oxidized NADPH---hemoprotein reductase] (R12184, EC 2.5.1.17). Catalysed by cob(I)alamin adenosyltransferase: cobO (OHM77_10040).
Step 2: Adenosyl cobyrinate a,c diamide => Adenosyl cobyrinate hexaamide. Adenosyl cobyrinate a,c diamide + 4 L-Glutamine + 4 ATP + 4 H2O <=> Adenosyl cobyrinate hexaamide + 4 L-Glutamate + 4 Orthophosphate + 4 ADP (R05225, EC 6.3.5.10). Catalysed by adenosylcobyric acid synthase: OHM77_10115.
Step 3: Adenosyl cobyrinate hexaamide => Adenosyl cobinamide. ATP + Adenosyl cobyrinate hexaamide + (R)-1-Aminopropan-2-ol <=> ADP + Orthophosphate + Adenosyl cobinamide (R07302, EC 6.3.1.10). Catalysed by cobalamin biosynthesis protein CobC: cobD (OHM77_10100); adenosylcobinamide-phosphate synthase: OHM77_04960, cbiB (OHM77_10105).
Step 4: Adenosyl cobinamide => Adenosyl cobinamide phosphate. Adenosyl cobinamide + ATP <=> Adenosyl cobinamide phosphate + ADP (R05221, EC 2.7.1.156). Catalysed by adenosylcobinamide kinase / adenosylcobinamide-phosphate guanylyltransferase: cobU (OHM77_10125). Alternatively: Adenosyl cobinamide + GTP <=> Adenosyl cobinamide phosphate + GDP (R06558, EC 2.7.1.156). Catalysed by adenosylcobinamide kinase / adenosylcobinamide-phosphate guanylyltransferase: cobU.
Alternative to steps 3-4: Adenosyl cobyrinate hexaamide => Adenosyl cobinamide phosphate. Adenosyl cobyrinate hexaamide + D-1-Aminopropan-2-ol O-phosphate + ATP <=> Adenosyl cobinamide phosphate + ADP + Orthophosphate (R06529, EC 6.3.1.10). Catalysed by cobalamin biosynthesis protein CobC: cobD; adenosylcobinamide-phosphate synthase: OHM77_04960, cbiB.
Step 5: Adenosyl cobinamide phosphate => Adenosine-GDP-cobinamide. Adenosyl cobinamide phosphate + GTP <=> Adenosine-GDP-cobinamide + Diphosphate (R05222, EC 2.7.7.62). Catalysed by adenosylcobinamide kinase / adenosylcobinamide-phosphate guanylyltransferase: cobU.
Step 6: New starting compound: Dimethylbenzimidazole => N1-(5-Phospho-alpha-D-ribosyl)-5,6-dimethylbenzimidazole. Nicotinate D-ribonucleotide + Dimethylbenzimidazole <=> Nicotinate + N1-(5-Phospho-alpha-D-ribosyl)-5,6-dimethylbenzimidazole + H+ (R04148, EC 2.4.2.21). Catalysed by nicotinate-nucleotide--dimethylbenzimidazole phosphoribosyltransferase: cobT (OHM77_10130).
Step 7: N1-(5-Phospho-alpha-D-ribosyl)-5,6-dimethylbenzimidazole => alpha-Ribazole. N1-(5-Phospho-alpha-D-ribosyl)-5,6-dimethylbenzimidazole + H2O <=> alpha-Ribazole + Orthophosphate (R04594, EC 3.1.3.73). Catalysed by alpha-ribazole phosphatase: OHM77_10205.
Step 8: Adenosine-GDP-cobinamide + alpha-Ribazole => Cobamide coenzyme. Cobamide coenzyme + GMP <=> Adenosine-GDP-cobinamide + alpha-Ribazole (R05223, EC 2.7.8.26). Catalysed by adenosylcobinamide-GDP ribazoletransferase: OHM77_10200.

Pimeloyl-ACP biosynthesis, BioC-BioH pathway, malonyl-ACP => pimeloyl-ACP (module M00572, complete in this genome)
Step 1: Malonyl-[acyl-carrier protein] => Malonyl-[acp] methyl ester. S-Adenosyl-L-methionine + Malonyl-[acyl-carrier protein] <=> S-Adenosyl-L-homocysteine + Malonyl-[acp] methyl ester (R09543, EC 2.1.1.197). Catalysed by malonyl-CoA O-methyltransferase: OHM77_05225, OHM77_10995.
Step 2: Malonyl-[acp] methyl ester => 3-Ketoglutaryl-[acp] methyl ester. Malonyl-[acp] methyl ester + Malonyl-[acyl-carrier protein] <=> 3-Ketoglutaryl-[acp] methyl ester + CO2 + Acyl-carrier protein (R10115, EC 2.3.1.179). Catalysed by 3-oxoacyl-[acyl-carrier-protein] synthase II: fabF (OHM77_03330).
Step 3: 3-Ketoglutaryl-[acp] methyl ester => 3-Hydroxyglutaryl-[acp] methyl ester. 3-Ketoglutaryl-[acp] methyl ester + NADPH + H+ <=> 3-Hydroxyglutaryl-[acp] methyl ester + NADP+ (R10116, EC 1.1.1.100). Catalysed by 3-oxoacyl-[acyl-carrier protein] reductase: fabG (OHM77_03340).
Step 4: 3-Hydroxyglutaryl-[acp] methyl ester => Enoylglutaryl-[acp] methyl ester. 3-Hydroxyglutaryl-[acp] methyl ester <=> Enoylglutaryl-[acp] methyl ester + H2O (R10117, EC 4.2.1.59). Catalysed by 3-hydroxyacyl-[acyl-carrier-protein] dehydratase: fabZ (OHM77_02650).
Step 5: Enoylglutaryl-[acp] methyl ester => Glutaryl-[acp] methyl ester. Enoylglutaryl-[acp] methyl ester + NADPH + H+ <=> Glutaryl-[acp] methyl ester + NADP+ (R10118, EC 1.3.1.10). Catalysed by enoyl-[acyl-carrier protein] reductase I: fabI (OHM77_03470).
Step 6: Glutaryl-[acp] methyl ester => 3-Ketopimeloyl-[acp] methyl ester. Glutaryl-[acp] methyl ester + Malonyl-[acyl-carrier protein] <=> 3-Ketopimeloyl-[acp] methyl ester + CO2 + Acyl-carrier protein (R10119, EC 2.3.1.179). Catalysed by 3-oxoacyl-[acyl-carrier-protein] synthase II: fabF.
Step 7: 3-Ketopimeloyl-[acp] methyl ester => 3-Hydroxypimeloyl-[acp] methyl ester. 3-Ketopimeloyl-[acp] methyl ester + NADPH + H+ <=> 3-Hydroxypimeloyl-[acp] methyl ester + NADP+ (R10120, EC 1.1.1.100). Catalysed by 3-oxoacyl-[acyl-carrier protein] reductase: fabG.
Step 8: 3-Hydroxypimeloyl-[acp] methyl ester => Enoylpimeloyl-[acp] methyl ester. 3-Hydroxypimeloyl-[acp] methyl ester <=> Enoylpimeloyl-[acp] methyl ester + H2O (R10121, EC 4.2.1.59). Catalysed by 3-hydroxyacyl-[acyl-carrier-protein] dehydratase: fabZ.
Step 9: Enoylpimeloyl-[acp] methyl ester => Pimeloyl-[acyl-carrier protein] methyl ester. Enoylpimeloyl-[acp] methyl ester + NADPH + H+ <=> Pimeloyl-[acyl-carrier protein] methyl ester + NADP+ (R10122, EC 1.3.1.10). Catalysed by enoyl-[acyl-carrier protein] reductase I: fabI.
Step 10: Pimeloyl-[acyl-carrier protein] methyl ester => Pimeloyl-[acyl-carrier protein]. Pimeloyl-[acyl-carrier protein] methyl ester + H2O <=> Pimeloyl-[acyl-carrier protein] + Methanol (R09725, EC 3.1.1.85). Catalysed by pimeloyl-[acyl-carrier protein] methyl ester esterase: OHM77_05220.

Ubiquinone biosynthesis, O2-independent, prokaryotes, chorismate (+ polyprenyl-PP) => ubiquinol (module M00989, complete in this genome)
Step 1: Chorismate <=> 4-Hydroxybenzoate. 4-Hydroxybenzoate + Pyruvate <=> Chorismate (R01302, EC 4.1.3.40). Catalysed by chorismate lyase: OHM77_06140.
Step 2: 4-Hydroxybenzoate + all-trans-Polyprenyl diphosphate => 4-Hydroxy-3-polyprenylbenzoate. all-trans-Polyprenyl diphosphate + 4-Hydroxybenzoate <=> 4-Hydroxy-3-polyprenylbenzoate + Diphosphate (R05000, EC 2.5.1.39). Catalysed by 4-hydroxybenzoate polyprenyltransferase: ubiA (OHM77_06895).
Step 3: 4-Hydroxy-3-polyprenylbenzoate => 2-Polyprenylphenol. 2-Polyprenylphenol + CO2 <=> 4-Hydroxy-3-polyprenylbenzoate (R04985, EC 4.1.1.98). Catalysed by 4-hydroxy-3-polyprenylbenzoate decarboxylase: ubiD (OHM77_06900); flavin prenyltransferase: OHM77_10020.
Step 4: 2-Polyprenylphenol => 2-Polyprenyl-6-hydroxyphenol. 2-Polyprenylphenol + Prephenate + Acceptor <=> 2-Polyprenyl-6-hydroxyphenol + Phenylpyruvate + CO2 + Reduced acceptor (R13439, EC 1.97.1.15). Catalysed by 2-(all-trans-polyprenyl)phenol 6-hydroxylase (prephenate) UbiU: OHM77_09915; 2-(all-trans-polyprenyl)phenol 6-hydroxylase (prephenate) UbiV: OHM77_09910.
Step 5: 2-Polyprenyl-6-hydroxyphenol => 2-Polyprenyl-6-methoxyphenol. 2-Polyprenyl-6-hydroxyphenol + S-Adenosyl-L-methionine <=> 2-Polyprenyl-6-methoxyphenol + S-Adenosyl-L-homocysteine (R08769, EC 2.1.1.222). Catalysed by 2-polyprenyl-6-hydroxyphenyl methylase / 3-demethylubiquinone-9 3-methyltransferase: ubiG (OHM77_04375).
Step 6: 2-Polyprenyl-6-methoxyphenol => 2-Methoxy-6-all-trans-polyprenyl-1,4-benzoquinol. 2-Polyprenyl-6-methoxyphenol + Prephenate + Acceptor <=> 2-Methoxy-6-all-trans-polyprenyl-1,4-benzoquinol + Phenylpyruvate + CO2 + Reduced acceptor (R13440, EC 1.97.1.15). Catalysed by 2-(all-trans-polyprenyl)phenol 6-hydroxylase (prephenate) UbiU: OHM77_09915; 2-(all-trans-polyprenyl)phenol 6-hydroxylase (prephenate) UbiV: OHM77_09910.
Step 7: 2-Methoxy-6-all-trans-polyprenyl-1,4-benzoquinol => 5-Methoxy-2-methyl-3-(all-trans-polyprenyl)benzene-1,4-diol. S-Adenosyl-L-methionine + 2-Methoxy-6-all-trans-polyprenyl-1,4-benzoquinol <=> S-Adenosyl-L-homocysteine + 5-Methoxy-2-methyl-3-(all-trans-polyprenyl)benzene-1,4-diol (R09737, EC 2.1.1.201). Catalysed by demethylmenaquinone methyltransferase / 2-methoxy-6-polyprenyl-1,4-benzoquinol methylase: OHM77_08125, ubiE (OHM77_09335).
Step 8: 5-Methoxy-2-methyl-3-(all-trans-polyprenyl)benzene-1,4-diol => 3-Demethylubiquinol. 5-Methoxy-2-methyl-3-(all-trans-polyprenyl)benzene-1,4-diol + Prephenate + Acceptor <=> 3-Demethylubiquinol + Phenylpyruvate + CO2 + Reduced acceptor (R13441, EC 1.97.1.15). Catalysed by 2-(all-trans-polyprenyl)phenol 6-hydroxylase (prephenate) UbiU: OHM77_09915; 2-(all-trans-polyprenyl)phenol 6-hydroxylase (prephenate) UbiV: OHM77_09910.
Step 9: 3-Demethylubiquinol => Ubiquinol. S-Adenosyl-L-methionine + 3-Demethylubiquinol <=> S-Adenosyl-L-homocysteine + Ubiquinol (R12657, EC 2.1.1.64). Catalysed by 2-polyprenyl-6-hydroxyphenyl methylase / 3-demethylubiquinone-9 3-methyltransferase: ubiG.

Pyrimidine ribonucleotide biosynthesis, UMP => UDP/UTP,CDP/CTP (module M00052, complete in this genome)
Step 1: UMP <=> UDP. ATP + UMP <=> ADP + UDP (R00158, EC 2.7.4.22). Catalysed by uridylate kinase: pyrH (OHM77_02605).
Step 2: UDP <=> UTP. ATP + UDP <=> ADP + UTP (R00156, EC 2.7.4.6). Catalysed by nucleoside-diphosphate kinase: ndk (OHM77_03980).
Step 3: UTP => CTP. ATP + UTP + Ammonia <=> ADP + Orthophosphate + CTP (R00571, EC 6.3.4.2). Catalysed by CTP synthase: OHM77_03045. Alternatively: ATP + UTP + L-Glutamine + H2O <=> ADP + Orthophosphate + CTP + L-Glutamate (R00573, EC 6.3.4.2). Catalysed by CTP synthase: OHM77_03045.
Step 4: CTP <=> CDP. ATP + CDP <=> ADP + CTP (R00570, EC 2.7.4.6). Catalysed by nucleoside-diphosphate kinase: ndk.

NAD biosynthesis, aspartate => quinolinate => NAD (module M00115, complete in this genome)
Step 1: L-Aspartate => Iminoaspartate. L-Aspartate + Oxygen <=> Iminoaspartate + Hydrogen peroxide (R00481, EC 1.4.3.16). Catalysed by L-aspartate oxidase: nadB (OHM77_03320).
Step 2: Iminoaspartate => Quinolinate. Quinolinate + 2 H2O + Orthophosphate <=> Iminoaspartate + Glycerone phosphate (R04292, EC 2.5.1.72). Catalysed by quinolinate synthase: nadA (OHM77_10605).
Step 3: Quinolinate => Nicotinate D-ribonucleotide. Nicotinate D-ribonucleotide + Diphosphate + CO2 <=> Quinolinate + 5-Phospho-alpha-D-ribose 1-diphosphate (R03348, EC 2.4.2.19). Catalysed by nicotinate-nucleotide pyrophosphorylase (carboxylating): nadC (OHM77_01365).
Step 4: Nicotinate D-ribonucleotide => Deamino-NAD+. ATP + Nicotinate D-ribonucleotide <=> Diphosphate + Deamino-NAD+ (R03005, EC 2.7.7.18). Catalysed by nicotinate-nucleotide adenylyltransferase: nadD (OHM77_08065).
Step 5: Deamino-NAD+ => NAD+. ATP + Deamino-NAD+ + Ammonia <=> AMP + Diphosphate + NAD+ (R00189, EC 6.3.1.5). Catalysed by NAD+ synthase: OHM77_13190.

Coenzyme A biosynthesis, pantothenate => CoA (module M00120, complete in this genome)
Step 1: Pantothenate => D-4'-Phosphopantothenate. ATP + Pantothenate <=> ADP + D-4'-Phosphopantothenate (R03018, EC 2.7.1.33). Catalysed by type III pantothenate kinase: OHM77_10655.
Step 2: D-4'-Phosphopantothenate => (R)-4'-Phosphopantothenoyl-L-cysteine. CTP + D-4'-Phosphopantothenate + L-Cysteine <=> CMP + Diphosphate + (R)-4'-Phosphopantothenoyl-L-cysteine (R04231, EC 6.3.2.5). Catalysed by phosphopantothenoylcysteine decarboxylase / phosphopantothenate---cysteine ligase: coaBC (OHM77_05750).
Step 3: (R)-4'-Phosphopantothenoyl-L-cysteine => Pantetheine 4'-phosphate. (R)-4'-Phosphopantothenoyl-L-cysteine <=> Pantetheine 4'-phosphate + CO2 (R03269, EC 4.1.1.36). Catalysed by phosphopantothenoylcysteine decarboxylase / phosphopantothenate---cysteine ligase: coaBC.
Step 4: Pantetheine 4'-phosphate => Dephospho-CoA. ATP + Pantetheine 4'-phosphate <=> Diphosphate + Dephospho-CoA (R03035, EC 2.7.7.3). Catalysed by pantetheine-phosphate adenylyltransferase: coaD (OHM77_08550).
Step 5: Dephospho-CoA => CoA. ATP + Dephospho-CoA <=> ADP + CoA (R00130, EC 2.7.1.24). Catalysed by dephospho-CoA kinase: coaE (OHM77_10670).

Biotin biosynthesis, pimeloyl-ACP/CoA => biotin (module M00123, complete in this genome)
Step 1: Pimeloyl-[acyl-carrier protein] => 8-Amino-7-oxononanoate. Pimeloyl-[acyl-carrier protein] + L-Alanine <=> 8-Amino-7-oxononanoate + Acyl-carrier protein + CO2 (R10124, EC 2.3.1.47). Catalysed by 8-amino-7-oxononanoate synthase: bioF (OHM77_05215).
Step 2: New starting compound: Pimeloyl-CoA => 8-Amino-7-oxononanoate. Pimeloyl-CoA + L-Alanine <=> 8-Amino-7-oxononanoate + CoA + CO2 (R03210, EC 2.3.1.47). Catalysed by 8-amino-7-oxononanoate synthase: bioF.
Step 3: 8-Amino-7-oxononanoate => 7,8-Diaminononanoate. S-Adenosyl-L-methionine + 8-Amino-7-oxononanoate <=> S-Adenosyl-4-methylthio-2-oxobutanoate + 7,8-Diaminononanoate (R03231, EC 2.6.1.62). Catalysed by adenosylmethionine---8-amino-7-oxononanoate aminotransferase: bioA (OHM77_13200).
Step 4: 7,8-Diaminononanoate => Dethiobiotin. ATP + 7,8-Diaminononanoate + CO2 <=> ADP + Orthophosphate + Dethiobiotin (R03182, EC 6.3.3.3). Catalysed by dethiobiotin synthetase: bioD (OHM77_05230).
Step 5: Dethiobiotin => Biotin. Dethiobiotin + Sulfur donor + 2 S-Adenosyl-L-methionine + 2 e- + 2 H+ <=> Biotin + 2 L-Methionine + 2 5'-Deoxyadenosine (R01078, EC 2.8.1.6). Catalysed by biotin synthase: bioB (OHM77_10990).

Molybdenum cofactor biosynthesis, GTP => molybdenum cofactor (module M00880, complete in this genome)
Step 1: GTP => (8S)-3',8-Cyclo-7,8-dihydroguanosine 5'-triphosphate. GTP + S-Adenosyl-L-methionine + Reduced acceptor <=> (8S)-3',8-Cyclo-7,8-dihydroguanosine 5'-triphosphate + 5'-Deoxyadenosine + L-Methionine + Acceptor (R09394, EC 4.1.99.22). Catalysed by GTP 3',8-cyclase: moaA (OHM77_01820).
Step 2: (8S)-3',8-Cyclo-7,8-dihydroguanosine 5'-triphosphate => Precursor Z. (8S)-3',8-Cyclo-7,8-dihydroguanosine 5'-triphosphate + H2O <=> Precursor Z + Diphosphate (R11372, EC 4.6.1.17). Catalysed by cyclic pyranopterin monophosphate synthase: moaC (OHM77_12485).
Step 3: Precursor Z => Molybdopterin. Precursor Z + 2 Thiocarboxy-[sulfur-carrier protein] <=> Molybdopterin + 2 Sulfur-carrier protein (R09395, EC 2.8.1.12). Catalysed by molybdopterin synthase catalytic subunit: moaE (OHM77_01750).
Step 4: Molybdopterin => Adenylated molybdopterin. ATP + Molybdopterin <=> Diphosphate + Adenylated molybdopterin (R09726, EC 2.7.7.75). Catalysed by molybdopterin adenylyltransferase: mog (OHM77_07345).
Step 5: Adenylated molybdopterin => Molybdoenzyme molybdenum cofactor. Adenylated molybdopterin + Molybdate <=> Molybdoenzyme molybdenum cofactor + AMP + H2O (R09735, EC 2.10.1.1). Catalysed by molybdopterin molybdotransferase: OHM77_01740.

Adenine ribonucleotide biosynthesis, IMP => ADP,ATP (module M00049, complete in this genome)
Step 1: IMP => N6-(1,2-Dicarboxyethyl)-AMP. GTP + IMP + L-Aspartate <=> GDP + Orthophosphate + N6-(1,2-Dicarboxyethyl)-AMP (R01135, EC 6.3.4.4). Catalysed by adenylosuccinate synthase: OHM77_03905.
Step 2: N6-(1,2-Dicarboxyethyl)-AMP => AMP. N6-(1,2-Dicarboxyethyl)-AMP <=> Fumarate + AMP (R01083, EC 4.3.2.2). Catalysed by adenylosuccinate lyase: purB (OHM77_06215).
Step 3: AMP => ADP. ATP + AMP <=> 2 ADP (R00127, EC 2.7.4.3). Catalysed by adenylate kinase: adk (OHM77_05025).
Step 4: ADP => ATP. ATP + NDP <=> ADP + Nucleoside triphosphate (R00331, EC 2.7.4.6). Catalysed by nucleoside-diphosphate kinase: ndk.

Lipoic acid biosynthesis, plants and bacteria, octanoyl-ACP => dihydrolipoyl-E2/H (module M00881, complete in this genome)
Step 1: Octanoyl-[acp] => [Lipoyl-carrier protein E2]-N6-octanoyl-L-lysine. Octanoyl-[acp] + Lipoyl-carrier protein E2 <=> [Lipoyl-carrier protein E2]-N6-octanoyl-L-lysine + Acyl-carrier protein (R12427, EC 2.3.1.181). Catalysed by lipoyl(octanoyl) transferase: lipB (OHM77_09540).
Step 2: [Lipoyl-carrier protein E2]-N6-octanoyl-L-lysine => Enzyme N6-(dihydrolipoyl)lysine. [Lipoyl-carrier protein E2]-N6-octanoyl-L-lysine + [Fe-S] cluster scaffold protein carrying a [4Fe-4S]2+ cluster + 2 S-Adenosyl-L-methionine + 2 Reduced [2Fe-2S] ferredoxin + 8 H+ <=> Enzyme N6-(dihydrolipoyl)lysine + [Fe-S] cluster scaffold protein + 2 Hydrogen sulfide + 4 Fe2+ + 2 L-Methionine + 2 5'-Deoxyadenosine + 2 Oxidized [2Fe-2S] ferredoxin (R12423, EC 2.8.1.8). Catalysed by lipoyl synthase: lipA (OHM77_09535).
Step 3: From the substrate of step 1: Octanoyl-[acp] => [Glycine cleavage system H]-N6-octanoyl-L-lysine. Octanoyl-[acp] + Glycine cleavage system H <=> [Glycine cleavage system H]-N6-octanoyl-L-lysine + Acyl-carrier protein (R12428, EC 2.3.1.181). Catalysed by lipoyl(octanoyl) transferase: lipB.
Step 4: [Glycine cleavage system H]-N6-octanoyl-L-lysine => Dihydrolipoylprotein. [Glycine cleavage system H]-N6-octanoyl-L-lysine + [Fe-S] cluster scaffold protein carrying a [4Fe-4S]2+ cluster + 2 S-Adenosyl-L-methionine + 2 Reduced [2Fe-2S] ferredoxin + 8 H+ <=> Dihydrolipoylprotein + [Fe-S] cluster scaffold protein + 2 Hydrogen sulfide + 4 Fe2+ + 2 L-Methionine + 2 5'-Deoxyadenosine + 2 Oxidized [2Fe-2S] ferredoxin (R12424, EC 2.8.1.8). Catalysed by lipoyl synthase: lipA.

Riboflavin biosynthesis, plants and bacteria, GTP => riboflavin/FMN/FAD (module M00125, partly present)
Step 1: GTP => 2,5-Diamino-6-(5-phospho-D-ribosylamino)pyrimidin-4(3H)-one. GTP + 4 H2O <=> Formate + 2,5-Diamino-6-(5-phospho-D-ribosylamino)pyrimidin-4(3H)-one + 2 Orthophosphate (R00425, EC 3.5.4.25). Catalysed by 3,4-dihydroxy 2-butanone 4-phosphate synthase / GTP cyclohydrolase II: ribBA (OHM77_09830).
